ecoli_k12_genome (kshitijtandon/fisabio-gapseq-workshop): cholesterol degradation to androstenedione I (cholesterol oxidase)
Organism: an organism or community that the file does not name
41 reactions and 7 genes.

reaction | equation | compartment | EC | gene rule | PMID
rxn00598_c0: Succinyl-CoA:acetyl-CoA C-acyltransferase | CoA + 3-Oxoadipyl-CoA => Acetyl-CoA + Succinyl-CoA | cytosol | 2.3.1.16 | NP_415915.1 or NP_416728.1 or NP_416844.1 or NP_417321.2 or YP_026272.1 | -
rxn00676_c0: acetyl-CoA:propanoyl-CoA 2-C-acetyltransferase | Acetyl-CoA + Propionyl-CoA <=> CoA + 2-Methylacetoacetyl-CoA | cytosol | 2.3.1.16 | NP_415915.1 or NP_416728.1 or NP_416844.1 or NP_417321.2 or YP_026272.1 | -
rxn00874_c0: butanoyl-CoA:acetyl-CoA C-butanoyltransferase | Acetyl-CoA + Butyryl-CoA <=> CoA + 3-Oxohexanoyl-CoA | cytosol | 2.3.1.16, 2.3.1.9 | NP_415915.1 or NP_416728.1 or NP_416844.1 or NP_417321.2 or YP_026272.1 | -
rxn03249_c0: (S)-Hydroxyhexanoyl-CoA:NAD+ oxidoreductase | NAD + (S)-Hydroxyhexanoyl-CoA <=> H+ + NADH + 3-Oxohexanoyl-CoA | cytosol | 1.1.1.35 | NP_416843.1 or NP_418288.1 | -
rxn02680_c0: Octanoyl-CoA:acetyl-CoA C-acyltransferase | Acetyl-CoA + Octanoyl-CoA <=> CoA + 3-Oxodecanoyl-CoA | cytosol | 2.3.1.16 | NP_415915.1 or NP_416728.1 or NP_416844.1 or NP_417321.2 or YP_026272.1 | -
rxn03244_c0: (S)-Hydroxydecanoyl-CoA:NAD+ oxidoreductase | NAD + (S)-Hydroxydecanoyl-CoA <=> H+ + NADH + 3-Oxodecanoyl-CoA | cytosol | 1.1.1.35 | NP_416843.1 or NP_418288.1 | -
rxn02804_c0: myristoyl-CoA:acetylCoA C-myristoyltransferase | Acetyl-CoA + Myristoyl-CoA <=> CoA + 3-Oxopalmitoyl-CoA | cytosol | 2.3.1.16 | NP_415915.1 or NP_416728.1 or NP_416844.1 or NP_417321.2 or YP_026272.1 | -
rxn03239_c0: (S)-3-Hydroxyhexadecanoyl-CoA:NAD+ oxidoreductase | NAD + (S)-3-Hydroxyhexadecanoyl-CoA <=> H+ + NADH + 3-Oxopalmitoyl-CoA | cytosol | 1.1.1.35 | NP_416843.1 or NP_418288.1 | -
rxn03243_c0: Decanoyl-CoA:acetyl-CoA C-acyltransferase | Acetyl-CoA + Decanoyl-CoA <=> CoA + 3-Oxododecanoyl-CoA | cytosol | 2.3.1.16 | NP_415915.1 or NP_416728.1 or NP_416844.1 or NP_417321.2 or YP_026272.1 | -
rxn03242_c0: (S)-3-Hydroxydodecanoyl-CoA:NAD+ oxidoreductase | NAD + (S)-3-Hydroxydodecanoyl-CoA <=> H+ + NADH + 3-Oxododecanoyl-CoA | cytosol | 1.1.1.35 | NP_416843.1 or NP_418288.1 | -
rxn03248_c0: Hexanoyl-CoA:acetyl-CoA C-acyltransferase | Acetyl-CoA + Hexanoyl-CoA <=> CoA + 3-Oxooctanoyl-CoA | cytosol | 2.3.1.16 | NP_415915.1 or NP_416728.1 or NP_416844.1 or NP_417321.2 or YP_026272.1 | -
rxn03246_c0: (S)-Hydroxyoctanoyl-CoA:NAD+ oxidoreductase | NAD + (S)-Hydroxyoctanoyl-CoA <=> H+ + NADH + 3-Oxooctanoyl-CoA | cytosol | 1.1.1.35 | NP_416843.1 or NP_418288.1 | -
rxn03796_c0: rxn03796 | CoA + Benzoyl acetyl-CoA <=> H+ + Acetyl-CoA + Benzoyl-CoA | cytosol | 2.3.1.16 | NP_415915.1 or NP_416728.1 or NP_416844.1 or NP_417321.2 or YP_026272.1 | -
rxn05831_c0: Acyl-CoA:acetyl-CoA C-acyltransferase | Acetyl-CoA + Acyl-CoA <=> CoA + 3-Oxoacyl-CoA | cytosol | 2.3.1.16 | NP_415915.1 or NP_416728.1 or NP_416844.1 or NP_417321.2 or YP_026272.1 | -
rxn06037_c0: (3S)-3-Hydroxyacyl-CoA:NAD+ oxidoreductase | NAD + (S)-3-Hydroxyacyl-CoA <=> H+ + NADH + 3-Oxoacyl-CoA | cytosol | 1.1.1.35 | NP_416843.1 or NP_418288.1 | -
rxn06510_c0: Lauroyl-CoA:acetyl-CoA C-acyltransferase | Acetyl-CoA + Lauroyl-CoA <=> CoA + 3-Oxotetradecanoyl-CoA | cytosol | 2.3.1.16 | NP_415915.1 or NP_416728.1 or NP_416844.1 or NP_417321.2 or YP_026272.1 | -
rxn06777_c0: (S)-3-Hydroxytetradecanoyl-CoA:NAD+ oxidoreductase | H+ + NADH + 3-Oxotetradecanoyl-CoA => NAD + (S)-3-Hydroxytetradecanoyl-CoA | cytosol | 1.1.1.35 | NP_416843.1 or NP_418288.1 | -
rxn07681_c0: rxn07681 | Acetyl-CoA + OPC6-CoA <=> CoA + 3-Oxo-OPC8-CoA | cytosol | 2.3.1.16 | NP_415915.1 or NP_416728.1 or NP_416844.1 or NP_417321.2 or YP_026272.1 | -
rxn07680_c0: rxn07680 | NAD + 3-Hydroxy-OPC8-CoA <=> H+ + NADH + 3-Oxo-OPC8-CoA | cytosol | 1.1.1.35 | NP_416843.1 or NP_418288.1 | -
rxn07685_c0: rxn07685 | Acetyl-CoA + OPC4-CoA <=> CoA + 3-Oxo-OPC6-CoA | cytosol | 2.3.1.16 | NP_415915.1 or NP_416728.1 or NP_416844.1 or NP_417321.2 or YP_026272.1 | -
rxn07684_c0: rxn07684 | NAD + 3-Hydroxy-OPC6-CoA <=> H+ + NADH + 3-Oxo-OPC6-CoA | cytosol | 1.1.1.35 | NP_416843.1 or NP_418288.1 | -
rxn07689_c0: rxn07689 | Acetyl-CoA + (+)-7-Isojasmonic acid CoA <=> CoA + 3-Oxo-OPC4-CoA | cytosol | 2.3.1.16 | NP_415915.1 or NP_416728.1 or NP_416844.1 or NP_417321.2 or YP_026272.1 | -
rxn07688_c0: rxn07688 | NAD + 3-Hydroxy-OPC4-CoA <=> H+ + NADH + 3-Oxo-OPC4-CoA | cytosol | 1.1.1.35 | NP_416843.1 or NP_418288.1 | -
rxn07727_c0: rxn07727 | Acetyl-CoA + (4Z,7Z,10Z,13Z,16Z,19Z)-Docosahexaenoyl-CoA <=> CoA + (6Z,9Z,12Z,15Z,18Z,21Z)-3-Oxotetracosahexa-6,9,12,15,18,21-enoyl-CoA | cytosol | 2.3.1.16 | NP_415915.1 or NP_416728.1 or NP_416844.1 or NP_417321.2 or YP_026272.1 | -
rxn07743_c0: rxn07743 | Acetyl-CoA + (4Z,7Z,10Z,13Z,16Z)-Docosapentaenoyl-CoA <=> CoA + (6Z,9Z,12Z,15Z,18Z)-3-Oxotetracosapenta-6,9,12,15,18-enoyl-CoA | cytosol | 2.3.1.16 | NP_415915.1 or NP_416728.1 or NP_416844.1 or NP_417321.2 or YP_026272.1 | -
rxn07880_c0: 7-methyl-3-oxo-6-octenoyl-CoA:acetyl-CoA C-acyltransferase | CoA + 7-Methyl-3-oxo-6-octenoyl-CoA <=> Acetyl-CoA + 5-Methylhex-4-enoyl-CoA | cytosol | 2.3.1.16 | NP_415915.1 or NP_416728.1 or NP_416844.1 or NP_417321.2 or YP_026272.1 | -
rxn07884_c0: 3-methylcrotonyl-CoA:acetyl-CoA C-acyltransferase | CoA + 5-Methyl-3-oxo-4-hexenoyl-CoA <=> H+ + Acetyl-CoA + Dimethylacryloyl-CoA | cytosol | 2.3.1.16 | NP_415915.1 or NP_416728.1 or NP_416844.1 or NP_417321.2 or YP_026272.1 | -
rxn01451_c0: (S)-3-Hydroxybutanoyl-CoA:NAD+ oxidoreductase | NAD + (S)-3-Hydroxybutyryl-CoA <=> H+ + NADH + Acetoacetyl-CoA | cytosol | 1.1.1.35 | NP_416843.1 or NP_418288.1 | -
rxn03287_c0: 3alpha,7alpha,24-trihydroxy-5beta-cholestanoyl-CoA:NAD+ oxidoreductase | NAD + 3alpha,7alpha,24-Trihydroxy-5beta-cholestanoyl-CoA <=> H+ + NADH + 3alpha,7alpha-Dihydroxy-5beta-24-oxocholestanoyl-CoA | cytosol | 1.1.1.35 | NP_416843.1 or NP_418288.1 | -
rxn03288_c0: acetyl-CoA C-acyltransferase, putative / 3-ketoacyl-CoA thiolase, putative | CoA + 3alpha,7alpha-Dihydroxy-5beta-24-oxocholestanoyl-CoA => Propionyl-CoA + Chenodeoxyglycocholoyl-CoA | cytosol | 2.3.1.16 | NP_415915.1 or NP_416728.1 or NP_416844.1 or NP_417321.2 or YP_026272.1 | -
rxn02639_c0: 3alpha,7alpha,12alpha-trihydroxy-5beta-cholanoyl-CoA:propanoyl-CoA C-acyltransferase | Propionyl-CoA + Choloyl-CoA <=> CoA + 3alpha,7alpha,12alpha-Trihydroxy-5beta-24-oxocholestanoyl-CoA | cytosol | 2.3.1.176, 2.3.1.154 | NP_415915.1 or NP_416728.1 or NP_417321.2 or YP_026272.1 | -
rxn03289_c0: 3alpha,7alpha,12alpha,24-tetrahydroxy-5beta-cholestanoyl-CoA:NAD+ oxidoreductase | NAD + 3alpha,7alpha,12alpha,24-Tetrahydroxy-5beta-cholestanoyl-CoA <=> H+ + NADH + 3alpha,7alpha,12alpha-Trihydroxy-5beta-24-oxocholestanoyl-CoA | cytosol | 1.1.1.35 | NP_416843.1 or NP_418288.1 | -
rxn15495_c0: 3alpha,7alpha,12alpha,24-tetrahydroxy-5beta-cholestanoyl-CoA:NAD+ oxidoreductase | NAD + (24R,25R)-3alpha,7alpha,12alpha,24-Tetrahydroxy-5beta-cholestan-26- oyl-CoA <=> H+ + NADH + 3alpha,7alpha,12alpha-Trihydroxy-5beta-24-oxocholestanoyl-CoA | cytosol | 1.1.1.35 | NP_416843.1 or NP_418288.1 | -
rxn03636_c0: 4,8,12-Trimethyltridecanoyl-CoA:propanoyl-CoA C2-4,8,12-trimethyltridecanoyltransferase | Propionyl-CoA + 4,8,12-Trimethyltridecanoyl-CoA <=> CoA + 3-Oxopristanoyl-CoA | cytosol | 2.3.1.176, 2.3.1.154 | NP_415915.1 or NP_416728.1 or NP_417321.2 or YP_026272.1 | -
rxn14138_c0: Propanoyl-CoA:acetyl-CoA C-acyltransferase | Propionyl-CoA + Chenodeoxycholoyl-CoA <=> CoA + 3alpha,7alpha-Dihydroxy-5beta-24-oxocholestanoyl-CoA | cytosol | 2.3.1.176, 2.3.1.154 | NP_415915.1 or NP_416728.1 or NP_417321.2 or YP_026272.1 | -
rxn03860_c0: (3S)-3-Hydroxyacyl-CoA:NAD+ oxidoreductase | NAD + (Hydroxymethylphenyl)succinyl-CoA <=> H+ + NADH + Benzoylsuccinyl-CoA | cytosol | 1.1.1.35 | NP_416843.1 or NP_418288.1 | -
rxn04750_c0: (S)-3-hydroxyacyl-CoA:NAD+ oxidoreductase | H+ + NADH + 3-Oxoadipyl-CoA => NAD + (3S)-3-Hydroxyadipyl-CoA | cytosol | 1.1.1.35 | NP_416843.1 or NP_418288.1 | -
rxn07883_c0: 3-hydroxy-5-methylhex-4-enoyl-CoA:NAD+ oxidoreductase | NAD + 3-Hydroxy-5-methylhex-4-enoyl-CoA <=> H+ + NADH + 5-Methyl-3-oxo-4-hexenoyl-CoA | cytosol | 1.1.1.35 | NP_416843.1 or NP_418288.1 | -
rxn08700_c0: 3-hydroxyacyl-CoA dehydrogenase (3-oxooctadecanoyl-CoA) | NAD + (S)-3-Hydroxyoctadecanoyl-CoA => H+ + NADH + 3-Oxostearoyl-CoA | cytosol | 1.1.1.35 | NP_416843.1 or NP_418288.1 | -
rxn08767_c0: 3-ketoacyl-CoA thiolase | CoA + 3-Oxostearoyl-CoA => H+ + Acetyl-CoA + Palmitoyl-CoA | cytosol | 2.3.1.16 | NP_415915.1 or NP_416728.1 or NP_416844.1 or NP_417321.2 or YP_026272.1 | -
rxn15510_c0: 3-Hydroxy-2-methylpropanoate:NAD+ oxidoreductase | NAD + (2R)-3-hydroxy-2-methylpropanoate <=> H+ + NADH + (2S)-2-methyl-3-oxopropanoate | cytosol | 1.1.1.35 | NP_416843.1 or NP_418288.1 | -